One subsystem of HOT1A3_NCBI_EC_numbers_nogap_model_SEED_model (wosnat/HOT1A3-model), a genome-scale metabolic model of an organism or community that the file does not name: 11 reactions and 19 genes.
The model file names no subsystems; reactions are grouped by the subsystem or pathway that their identifiers have in BiGG, VMH, KEGG or MetaCyc, so a group may be only a fragment of its pathway.

- O2 + L-Phenylalanine + Tetrahydrobiopterin -> H2O + L-Tyrosine + Dihydrobiopterin in the cytosol_0. L Phenylalanine tetrahydrobiopterin oxygen oxidoreductase 4 hydroxylating (EC 1.14.16.1), encoded by ACZ81_RS05480.
- O2 + L-Phenylalanine -> H2O + CO2 + 2-Phenylacetamide in the cytosol_0. L-Phenylalanine:oxygen 2-oxidoreductase (decarboxylating) (EC 1.11.1.21, 1.11.1.7, 1.13.12.9), encoded by ACZ81_RS16130.
- H2O + H+ + 2-Phenylacetamide <-> NH3 + PACT in the cytosol_0. 2-phenylacetamide amidohydrolase (EC 3.5.1.4), encoded by ACZ81_RS19175 or ACZ81_RS07900.
- S-Adenosyl-L-methionine + Cathine <-> S-Adenosyl-homocysteine + H+ + (+)-Pseudoephedrine in the cytosol_0. S Adenosyl L methionine D cathine N methyltransferase (EC 2.1.1.-), encoded by ACZ81_RS13490 or ACZ81_RS08365.
- S-Adenosyl-L-methionine + Norephedrine <-> S-Adenosyl-homocysteine + H+ + Ephedrine in the cytosol_0. S Adenosyl L methionine norephedrine N methyltransferase (EC 2.1.1.-), encoded by ACZ81_RS13490 or ACZ81_RS08365.
- 2-Oxoglutarate + L-Phenylalanine <-> L-Glutamate + Phenylpyruvate in the cytosol_0. L-Phenylalanine:2-oxoglutarate aminotransferase (EC 2.6.1.1, 2.6.1.5, 2.6.1.57), encoded by ACZ81_RS12715.
- O2 + Phenylpyruvate -> CO2 + 2-Hydroxyphenylacetate in the cytosol_0. Phenylpyruvate:oxygen oxidoreductase (hydroxylating,decarboxylating) (EC 1.13.11.27), encoded by ACZ81_RS07490.
- CoA + (5Z)-7-carboxy-3-oxohept-5-enoyl-CoA <-> Acetyl-CoA + 5-Carboxy-2-pentenoyl-CoA in the cytosol_0. 3-oxo-5,6-dehydrosuberyl-CoA thiolase (EC 2.3.1.16), encoded by ACZ81_RS06155 or ACZ81_RS02645 or ACZ81_RS08280 or ACZ81_RS08655.
- Acetyl-CoA + 5 H+ + Succinyl-CoA -> CoA + 3-Oxoadipyl-CoA in the cytosol_0. Succinyl-CoA:acetyl-CoA C-acyltransferase (EC 2.3.1.-, 2.3.1.16, 2.3.1.174), encoded by ACZ81_RS08280 or ACZ81_RS10455 or ACZ81_RS13790 or ACZ81_RS06155 or ACZ81_RS02645 or ACZ81_RS13925 or ACZ81_RS05380 or ACZ81_RS04785 or ACZ81_RS05590 or ACZ81_RS08655.
- NAD + 4 H+ + (3S)-3-Hydroxyadipyl-CoA <-> NADH + 3-Oxoadipyl-CoA in the cytosol_0. (S)-3-hydroxyacyl-CoA:NAD+ oxidoreductase (EC 1.1.1.157, 1.1.1.35), encoded by ACZ81_RS06160.
- H2O + 5-Carboxy-2-pentenoyl-CoA <-> H+ + (3S)-3-Hydroxyadipyl-CoA in the cytosol_0. (3S)-3-hydroxyacyl-CoA hydro-lyase (EC 4.2.1.17), encoded by ACZ81_RS06160.

Genes: ACZ81_RS19175, ACZ81_RS07900, ACZ81_RS07490, ACZ81_RS05480, ACZ81_RS06160, ACZ81_RS16130, ACZ81_RS13490, ACZ81_RS08365, ACZ81_RS08280, ACZ81_RS10455, ACZ81_RS13790, ACZ81_RS06155, ACZ81_RS02645, ACZ81_RS13925, ACZ81_RS05380, ACZ81_RS04785, ACZ81_RS05590, ACZ81_RS08655, ACZ81_RS12715

Subsystem: Phenylalanine metabolism